Pathway: Propanoate metabolism - Acinetobacter baumannii AB0057
KEGG pathway abn00640
Organism: Acinetobacter baumannii AB0057 (Prokaryotes > Bacteria > other Gammaproteobacteria > Acinetobacter)
The steps and any description are KEGG's general ones. This genome's genes are matched to them by orthology.
Class: Metabolism > Carbohydrate metabolism

[Methylcitrate cycle (module M00982, complete in this genome)]
1) Oxaloacetate + Propanoyl-CoA <=> 2-Methylcitrate. 2-Methylcitrate + CoA <=> Propanoyl-CoA + Oxaloacetate + H2O (R00931, EC 2.3.3.5). Catalysed by 2-methylcitrate synthase: AB57_0123.
2) 2-Methylcitrate => 2-Methyl-trans-aconitate. 2-Methylcitrate <=> 2-Methyl-trans-aconitate + H2O (R11263, EC 4.2.1.117). Catalysed by 2-methylcitrate dehydratase (2-methyl-trans-aconitate forming): AB57_0124.
3) 2-Methyl-trans-aconitate <=> (Z)-But-2-ene-1,2,3-tricarboxylate (R11264, EC 5.3.3.-). Catalysed by 2-methylaconitate isomerase: AB57_3183.
4) (Z)-But-2-ene-1,2,3-tricarboxylate <=> (2S,3R)-3-Hydroxybutane-1,2,3-tricarboxylate. (2S,3R)-3-Hydroxybutane-1,2,3-tricarboxylate <=> (Z)-But-2-ene-1,2,3-tricarboxylate + H2O (R04425, EC 4.2.1.99). Catalysed by aconitate hydratase 2 / 2-methylisocitrate dehydratase: AB57_2462.
5) (2S,3R)-3-Hydroxybutane-1,2,3-tricarboxylate <=> Succinate. (2S,3R)-3-Hydroxybutane-1,2,3-tricarboxylate <=> Pyruvate + Succinate (R00409, EC 4.1.3.30). Catalysed by methylisocitrate lyase: AB57_0122.
6) Succinate => Fumarate. Quinone + Succinate <=> Hydroquinone + Fumarate (R02164, EC 1.3.5.1). Catalysed by succinate dehydrogenase flavoprotein subunit: AB57_3129; succinate dehydrogenase iron-sulfur subunit: sdhB (AB57_3128); succinate dehydrogenase cytochrome b subunit: AB57_3131; succinate dehydrogenase membrane anchor subunit: AB57_3130.
7) Fumarate => (S)-Malate. (S)-Malate <=> Fumarate + H2O (R01082, EC 4.2.1.2). Catalysed by fumarate hydratase, class I: AB57_0584; fumarate hydratase, class II: AB57_2334.
8) (S)-Malate => Oxaloacetate. (S)-Malate + NAD+ <=> Oxaloacetate + NADH + H+ (R00342, EC 1.1.1.37). Catalysed by malate dehydrogenase: AB57_3474. Alternatively: (S)-Malate + Quinone <=> Oxaloacetate + Hydroquinone (R00361, EC 1.1.5.4). Catalysed by malate dehydrogenase (quinone): AB57_1001.

[Further reactions]
  Propanoyl-CoA <=> Propenoyl-CoA. Electron-transferring flavoprotein + Propanoyl-CoA <=> Reduced electron-transferring flavoprotein + Propenoyl-CoA (R04432, EC 1.3.8.1). Catalysed by butyryl-CoA dehydrogenase: AB57_0147.
  Propenoyl-CoA <=> 3-Hydroxypropionyl-CoA. 3-Hydroxypropionyl-CoA <=> Propenoyl-CoA + H2O (R03045, EC 4.2.1.17). Catalysed by enoyl-CoA hydratase: AB57_1524, AB57_0148, AB57_1585; 3-hydroxyacyl-CoA dehydrogenase / enoyl-CoA hydratase / 3-hydroxybutyryl-CoA epimerase: AB57_3357; 3-hydroxyacyl-CoA dehydrogenase / enoyl-CoA hydratase / 3-hydroxybutyryl-CoA epimerase / enoyl-CoA isomerase: AB57_0387.
  3-Oxopropanoate => Acetyl-CoA. 3-Oxopropanoate + CoA + NAD+ <=> Acetyl-CoA + CO2 + NADH + H+ (R00705, EC 1.2.1.18, 1.2.1.27). Catalysed by malonate-semialdehyde dehydrogenase (acetylating) / methylmalonate-semialdehyde dehydrogenase: AB57_2593, AB57_0144.
  3-Oxopropanoate => Acetyl-CoA. 3-Oxopropanoate + CoA + NADP+ <=> Acetyl-CoA + CO2 + NADPH + H+ (R00706, EC 1.2.1.18). Catalysed by malonate-semialdehyde dehydrogenase (acetylating) / methylmalonate-semialdehyde dehydrogenase: AB57_2593, AB57_0144.
  Propanoyl-CoA => (S)-Methylmalonyl-CoA. ATP + Propanoyl-CoA + HCO3- <=> ADP + Orthophosphate + (S)-Methylmalonyl-CoA (R01859, EC 6.4.1.3). Catalysed by acetyl-CoA/propionyl-CoA/long-chain acyl-CoA carboxylase, biotin carboxylase, biotin carboxyl carrier protein: AB57_1456.
  Propanoyl-CoA <=> Propionyladenylate. Propionyladenylate + CoA <=> AMP + Propanoyl-CoA (R00926, EC 6.2.1.1). Catalysed by acetyl-CoA synthetase: AB57_0146, AB57_2480, AB57_3756.
  Propionyladenylate <=> Propanoate. ATP + Propanoate <=> Diphosphate + Propionyladenylate (R01354, EC 6.2.1.1). Catalysed by acetyl-CoA synthetase: AB57_0146, AB57_2480, AB57_3756.
  Propanoyl phosphate <=> Propanoyl-CoA. Propanoyl-CoA + Orthophosphate <=> Propanoyl phosphate + CoA (R00921, EC 2.3.1.8). Catalysed by phosphate acetyltransferase: AB57_0585.
  Enzyme N6-(dihydrolipoyl)lysine => Enzyme N6-(lipoyl)lysine. Enzyme N6-(dihydrolipoyl)lysine + NAD+ <=> Enzyme N6-(lipoyl)lysine + NADH + H+ (R07618, EC 1.8.1.4). Catalysed by dihydrolipoyl dehydrogenase: AB57_3124, AB57_3436, AB57_1931.
  Propanoate <=> Propanoyl phosphate. ATP + Propanoate <=> ADP + Propanoyl phosphate (R01353, EC 2.7.2.1). Catalysed by acetate kinase: AB57_0586.
  3-Oxopropanoate <=> beta-Alanine. L-Alanine + 3-Oxopropanoate <=> Pyruvate + beta-Alanine (R00907, EC 2.6.1.18). Catalysed by beta-alanine--pyruvate transaminase: AB57_2594.
  beta-Alanine <=> 3-Oxopropanoate. beta-Alanine + 2-Oxoglutarate <=> 3-Oxopropanoate + L-Glutamate (R00908, EC 2.6.1.19). Catalysed by 4-aminobutyrate aminotransferase: AB57_3728.
  Acetyl-CoA => Malonyl-CoA. ATP + Acetyl-CoA + HCO3- <=> ADP + Orthophosphate + Malonyl-CoA (R00742, EC 6.4.1.2). Catalysed by acetyl-CoA carboxylase, biotin carboxylase subunit: AB57_2360; acetyl-CoA carboxylase carboxyl transferase subunit alpha: AB57_0711; acetyl-CoA carboxylase carboxyl transferase subunit beta: AB57_3372; acetyl-CoA carboxylase biotin carboxyl carrier protein: AB57_2359; acetyl-CoA/propionyl-CoA/long-chain acyl-CoA carboxylase, biotin carboxylase, biotin carboxyl carrier protein: AB57_1456.
  (S)-Methylmalonate semialdehyde => Propanoyl-CoA. (S)-Methylmalonate semialdehyde + CoA + NAD+ <=> Propanoyl-CoA + CO2 + NADH + H+ (R00935, EC 1.2.1.27). Catalysed by malonate-semialdehyde dehydrogenase (acetylating) / methylmalonate-semialdehyde dehydrogenase: AB57_2593, AB57_0144.
  Succinate <=> Succinyl-CoA. ATP + Succinate + CoA <=> ADP + Orthophosphate + Succinyl-CoA (R00405, EC 6.2.1.5). Catalysed by succinyl-CoA synthetase alpha subunit: AB57_3122; succinyl-CoA synthetase beta subunit: AB57_3123.

[Compounds on the reference map, across all species]
Acetyl-CoA; Succinate; Thiamin diphosphate; Malonyl-CoA; Succinyl-CoA; beta-Alanine; Propanoyl-CoA; 2-Oxobutanoate; Glycerone phosphate; Propanoate; (S)-Lactate; 3-Oxopropanoate; (S)-Lactaldehyde; Propanal; Acrylic acid; Methylglyoxal; Propane-1,2-diol; (S)-Methylmalonyl-CoA; Propynoate; Lactoyl-CoA; Propenoyl-CoA; 3-Hydroxypropanoate; (R)-Methylmalonyl-CoA; Methylmalonate; 2-Methylcitrate; beta-Alanyl-CoA; Propanoyl phosphate; (Z)-But-2-ene-1,2,3-tricarboxylate; (2S,3R)-3-Hydroxybutane-1,2,3-tricarboxylate; Hydroxyacetone; 3-Hydroxypropionyl-CoA; Propane-1-ol; Propionyladenylate; 2-Hydroxybutanoic acid; 3-Oxopropionyl-CoA; (S)-Methylmalonate semialdehyde; Enzyme N6-(lipoyl)lysine; Enzyme N6-(dihydrolipoyl)lysine; 2-(alpha-Hydroxypropyl)thiamine diphosphate; Enzyme N6-(S-propyldihydrolipoyl)lysine; 2-Methyl-trans-aconitate

[Modules complete in this genome]
  Methylcitrate cycle (M00982)

[Related pathways]
  Glycolysis / Gluconeogenesis; Citrate cycle (TCA cycle); Glycine, serine and threonine metabolism; Cysteine and methionine metabolism; Valine, leucine and isoleucine degradation; beta-Alanine metabolism; Pyruvate metabolism; C5-Branched dibasic acid metabolism; Pantothenate and CoA biosynthesis
